Purine metabolism in Lacticaseibacillus rhamnosus
Subsystem of Lactobacillus rhamnosus strain 944_LRHA (Tjmoutinho/Lactobacillus), a genome-scale metabolic model of Lacticaseibacillus rhamnosus. It holds 52 reactions and 39 genes.
The model file names no subsystems; reactions are grouped by the subsystem or pathway that their identifiers have in BiGG, VMH, KEGG or MetaCyc, so a group may be only a fragment of its pathway.

1. ATP phosphohydrolase (protein-secreting), EC 3.6.1.15, 3.6.1.3, 3.6.1.5
   H2O + ATP -> ADP + Phosphate + H+  (cytosol)
   Genes: 47715__SBML_DOTuSBML_DOT__peg_._2665 or 47715__SBML_DOTuSBML_DOT__peg_._340

2. guanosine-3',5'-bis(diphosphate) 3'-diphosphohydrolase, EC 3.1.7.2
   H2O + Guanosine 3',5'-bis(diphosphate) -> PPi + GDP  (cytosol)
   Genes: 47715__SBML_DOTuSBML_DOT__peg_._1222

3. ATP:AMP phosphotransferase, EC 2.7.4.3
   ATP + AMP + H+ <-> 2 ADP  (cytosol)
   Genes: 47715__SBML_DOTuSBML_DOT__peg_._2088

4. 2'-Deoxyguanosine 5'-triphosphate:oxydized-thioredoxin 2'-oxidoreductase, EC 1.17.4.2
   GTP + trdrd -> H2O + dGTP + trdox  (cytosol)
   Genes: 47715__SBML_DOTuSBML_DOT__peg_._2415

5. ATP:dGDP phosphotransferase, EC 2.7.4.6
   ATP + dGDP <-> ADP + dGTP  (cytosol)
   Genes: 47715__SBML_DOTuSBML_DOT__peg_._1415

6. ATP:deoxyguanosine 5'-phosphotransferase, EC 2.7.1.113
   ATP + Deoxyguanosine <-> ADP + H+ + dGMP  (cytosol)
   Genes: (47715__SBML_DOTuSBML_DOT__peg_._2692 and 47715__SBML_DOTuSBML_DOT__peg_._2692) or 47715__SBML_DOTuSBML_DOT__peg_._2692

7. ATP:(d)GMP phosphotransferase, EC 2.7.4.12, 2.7.4.8
   ATP + H+ + dGMP <-> ADP + dGDP  (cytosol)
   Genes: 47715__SBML_DOTuSBML_DOT__peg_._513 or 47715__SBML_DOTuSBML_DOT__peg_._513

8. 5-phosphoribosylamine:diphosphate phospho-alpha-D-ribosyltransferase (glutamate-amidating), EC 2.4.2.14
   H2O + L-Glutamine + PRPP -> PPi + L-Glutamate + H+ + 5-Phosphoribosylamine  (cytosol)
   Genes: 47715__SBML_DOTuSBML_DOT__peg_._1198 or 47715__SBML_DOTuSBML_DOT__peg_._1405

9. 5-Phospho-D-ribosylamine:glycine ligase (ADP-forming), EC 6.3.4.13
   ATP + Glycine + 5-Phosphoribosylamine -> ADP + Phosphate + H+ + GAR  (cytosol)
   Genes: 47715__SBML_DOTuSBML_DOT__peg_._139

10. 10-Formyltetrahydrofolate:5'-phosphoribosylglycinamide formyltransferase, EC 2.1.2.2
   10-Formyltetrahydrofolate + GAR <-> H+ + Tetrahydrofolate + N-Formyl-GAR  (cytosol)
   Genes: 47715__SBML_DOTuSBML_DOT__peg_._1200 or 47715__SBML_DOTuSBML_DOT__peg_._1200

11. 10-Formyltetrahydrofolate:5'-phosphoribosyl-5-amino-4-imidazolecarboxamide formyltransferase, EC 2.1.2.3
   10-Formyltetrahydrofolate + AICAR <-> Tetrahydrofolate + FAICAR  (cytosol)
   Genes: 47715__SBML_DOTuSBML_DOT__peg_._1201 and 47715__SBML_DOTuSBML_DOT__peg_._1201

12. IMP 1,2-hydrolase (decyclizing), EC 2.1.2.3, 3.5.4.10
   H2O + IMP <-> FAICAR  (cytosol)
   Genes: 47715__SBML_DOTuSBML_DOT__peg_._1201 and 47715__SBML_DOTuSBML_DOT__peg_._1201

13. 5'-Phosphoribosylformylglycinamide:L-glutamine amido-ligase (ADP-forming), EC 6.3.5.3
   H2O + ATP + L-Glutamine + N-Formyl-GAR -> ADP + Phosphate + L-Glutamate + H+ + 5'-Phosphoribosylformylglycinamidine  (cytosol)
   Genes: 47715__SBML_DOTuSBML_DOT__peg_._1195 and 47715__SBML_DOTuSBML_DOT__peg_._1196 and 47715__SBML_DOTuSBML_DOT__peg_._1197

14. 2-(Formamido)-N1-(5-phosphoribosyl)acetamidine cyclo-ligase (ADP-forming), EC 6.3.3.1
   ATP + 5'-Phosphoribosylformylglycinamidine <-> ADP + Phosphate + H+ + AIR  (cytosol)
   Genes: 47715__SBML_DOTuSBML_DOT__peg_._1199 or 47715__SBML_DOTuSBML_DOT__peg_._1199

15. ATP:GDP phosphotransferase, EC 2.7.4.6
   ATP + GDP <-> ADP + GTP  (cytosol)
   Genes: 47715__SBML_DOTuSBML_DOT__peg_._1415

16. guanosine:phosphate alpha-D-ribosyltransferase, EC 2.4.2.1, 2.4.2.15
   Phosphate + Guanosine <-> Guanine + Ribose 1-phosphate  (cytosol)
   Genes: 47715__SBML_DOTuSBML_DOT__peg_._57

17. GMP:diphosphate 5-phospho-alpha-D-ribosyltransferase, EC 2.4.2.22, 2.4.2.7, 2.4.2.8
   PRPP + Guanine -> PPi + H+ + GMP  (cytosol)
   Genes: 47715__SBML_DOTuSBML_DOT__peg_._678

18. inosine-5'-phosphate:NADP+ oxidoreductase (aminating), EC 1.6.6.8, 1.7.1.7
   NADPH + 2 H+ + GMP -> NADP + NH3 + IMP  (cytosol)
   Genes: 47715__SBML_DOTuSBML_DOT__peg_._2759

19. IMP:L-aspartate ligase (GDP-forming), EC 6.3.4.4
   GTP + L-Aspartate + IMP -> Phosphate + GDP + 2 H+ + Adenylosuccinate  (cytosol)
   Genes: 47715__SBML_DOTuSBML_DOT__peg_._2505

20. N6-(1,2-dicarboxyethyl)AMP AMP-lyase (fumarate-forming), EC 4.3.2.2
   Adenylosuccinate <-> AMP + Fumarate  (cytosol)
   Genes: 47715__SBML_DOTuSBML_DOT__peg_._302 or 47715__SBML_DOTuSBML_DOT__peg_._302

21. 1-(5'-Phosphoribosyl)-5-amino-4-(N-succinocarboxamide)-imidazole AMP-lyase, EC 4.3.2.2
   SAICAR <-> H+ + Fumarate + AICAR  (cytosol)
   Genes: 47715__SBML_DOTuSBML_DOT__peg_._302 or 47715__SBML_DOTuSBML_DOT__peg_._302

22. IMP:NAD+ oxidoreductase, EC 1.1.1.205
   H2O + NAD + IMP <-> NADH + H+ + XMP  (cytosol)
   Genes: 47715__SBML_DOTuSBML_DOT__peg_._2322

23. ATP:GMP phosphotransferase, EC 2.7.4.8
   ATP + H+ + GMP <-> ADP + GDP  (cytosol)
   Genes: 47715__SBML_DOTuSBML_DOT__peg_._513 or 47715__SBML_DOTuSBML_DOT__peg_._513

24. Deoxyguanosine:orthophosphate ribosyltransferase, EC 2.4.2.1, 2.4.2.4
   Phosphate + Deoxyguanosine <-> Guanine + deoxyribose-1-phosphate  (cytosol)
   Genes: 47715__SBML_DOTuSBML_DOT__peg_._57

25. Guanine aminohydrolase, EC 3.5.4.3
   H2O + H+ + Guanine -> NH3 + XAN  (cytosol)
   Genes: 47715__SBML_DOTuSBML_DOT__peg_._1957 or 47715__SBML_DOTuSBML_DOT__peg_._1621

26. XMP:pyrophosphate phosphoribosyltransferase, EC 2.4.2.22, 2.4.2.8
   PRPP + XAN -> PPi + H+ + XMP  (cytosol)
   Genes: 47715__SBML_DOTuSBML_DOT__peg_._678 or 47715__SBML_DOTuSBML_DOT__peg_._305

27. Xanthosine:orthophosphate ribosyltransferase, EC 2.4.2.-, 2.4.2.1
   Phosphate + Xanthosine <-> XAN + Ribose 1-phosphate  (cytosol)
   Genes: 47715__SBML_DOTuSBML_DOT__peg_._57

28. inosine:phosphate alpha-D-ribosyltransferase, EC 2.4.2.1, 2.4.2.15
   Phosphate + Inosine <-> HYXN + Ribose 1-phosphate  (cytosol)
   Genes: 47715__SBML_DOTuSBML_DOT__peg_._57

29. IMP:diphosphate phospho-D-ribosyltransferase, EC 2.4.2.8
   PRPP + HYXN -> PPi + H+ + IMP  (cytosol)
   Genes: 47715__SBML_DOTuSBML_DOT__peg_._678

30. Deoxyinosine:orthophosphate ribosyltransferase, EC 2.4.2.1, 2.4.2.4
   Phosphate + Deoxyinosine <-> HYXN + deoxyribose-1-phosphate  (cytosol)
   Genes: 47715__SBML_DOTuSBML_DOT__peg_._57

31. Deoxyadenosine:orthophosphate ribosyltransferase, EC 2.4.2.1
   Phosphate + Deoxyadenosine <-> Adenine + deoxyribose-1-phosphate  (cytosol)
   Genes: 47715__SBML_DOTuSBML_DOT__peg_._57

32. AMP:diphosphate phospho-D-ribosyltransferase, EC 2.4.2.7, 2.4.2.8
   PRPP + Adenine -> PPi + AMP + H+  (cytosol)
   Genes: 47715__SBML_DOTuSBML_DOT__peg_._1148

33. Adenosine:phosphate alpha-D-ribosyltransferase, EC 2.4.2.1
   Phosphate + Adenosine <-> Adenine + Ribose 1-phosphate  (cytosol)
   Genes: 47715__SBML_DOTuSBML_DOT__peg_._57

34. urate-3-ribonucleoside:phosphate D-ribosyltransferase, EC 2.4.2.16
   Phosphate + Urate-3-ribonucleoside <-> Urate + Ribose 1-phosphate  (cytosol)
   Genes: 47715__SBML_DOTuSBML_DOT__peg_._1622

35. 1-(5-Phosphoribosyl)-5-amino-4-carboxyimidazole:L-aspartate ligase (ADP-forming), EC 6.3.2.6
   ATP + L-Aspartate + 5'-Phosphoribosyl-4-carboxy-5-aminoimidazole -> ADP + Phosphate + H+ + SAICAR  (cytosol)
   Genes: 47715__SBML_DOTuSBML_DOT__peg_._1194 or 47715__SBML_DOTuSBML_DOT__peg_._1199

36. ATP:IDP phosphotransferase, EC 2.7.4.6
   ATP + IDP <-> ADP + ITP  (cytosol)
   Genes: 47715__SBML_DOTuSBML_DOT__peg_._1415

37. ADPribose ribophosphohydrolase, EC 3.6.1.-, 3.6.1.13, 3.6.1.21
   H2O + ADPribose -> AMP + 2 H+ + ribose-5-phosphate  (cytosol)
   Genes: 47715__SBML_DOTuSBML_DOT__peg_._1471 or 47715__SBML_DOTuSBML_DOT__peg_._843

38. ATP:deoxyadenosine 5'-phosphotransferase, EC 2.7.1.76
   ATP + Deoxyadenosine <-> ADP + H+ + dAMP  (cytosol)
   Genes: 47715__SBML_DOTuSBML_DOT__peg_._2692 and 47715__SBML_DOTuSBML_DOT__peg_._2692

39. ATP:dAMP phosphotransferase, EC 2.7.4.11, 2.7.4.3
   ATP + H+ + dAMP <-> ADP + dADP  (cytosol)
   Genes: 47715__SBML_DOTuSBML_DOT__peg_._2088

40. ATP:dADP phosphotransferase, EC 2.7.4.6
   ATP + dADP <-> ADP + dATP  (cytosol)
   Genes: 47715__SBML_DOTuSBML_DOT__peg_._1415

41. 2'-Deoxyadenosine 5'-diphosphate:oxidized-thioredoxin 2'-oxidoreductase, EC 1.17.4.1
   ADP + trdrd -> H2O + dADP + trdox  (cytosol)
   Genes: 47715__SBML_DOTuSBML_DOT__peg_._1013 and 47715__SBML_DOTuSBML_DOT__peg_._1014 and 47715__SBML_DOTuSBML_DOT__peg_._1425

42. ATP:GTP 3'-diphosphotransferase, EC 2.7.6.5
   ATP + GTP <-> AMP + 2 H+ + Guanosine 5'-triphosphate,3'-diphosphate  (cytosol)
   Genes: 47715__SBML_DOTuSBML_DOT__peg_._1222 or 47715__SBML_DOTuSBML_DOT__peg_._2750

43. ATP diphosphate-lyase (cyclizing; 3',5'-cyclic-AMP-forming), EC 4.6.1.1
   ATP -> PPi + H+ + cAMP  (cytosol)
   Genes: 47715__SBML_DOTuSBML_DOT__peg_._2749 or 47715__SBML_DOTuSBML_DOT__peg_._2749

44. 2',3'-Cyclic AMP 3'-nucleotidohydrolase, EC 3.1.4.16
   H2O + 2',3'-Cyclic AMP -> H+ + 3'-AMP  (cytosol)
   Genes: 47715__SBML_DOTuSBML_DOT__peg_._1547

45. 2',3'-Cyclic GMP 3'-nucleotidohydrolase, EC 3.1.4.16
   H2O + 2',3'-Cyclic GMP -> H+ + Gp  (cytosol)
   Genes: 47715__SBML_DOTuSBML_DOT__peg_._1547

46. ATP:adenosine 5'-phosphotransferase, EC 2.7.1.20, 2.7.1.74
   ATP + Adenosine <-> ADP + AMP + H+  (cytosol)
   Genes: 47715__SBML_DOTuSBML_DOT__peg_._221

47. 2'-Deoxyguanosine 5'-diphosphate:oxidized-thioredoxin 2'-oxidoreductase, EC 1.17.4.1
   GDP + trdrd -> H2O + dGDP + trdox  (cytosol)
   Genes: 47715__SBML_DOTuSBML_DOT__peg_._1013 and 47715__SBML_DOTuSBML_DOT__peg_._1014 and 47715__SBML_DOTuSBML_DOT__peg_._1425

48. 5-Hydroxyisourate amidohydrolase, EC 3.5.2.17
   H2O + 5-Hydroxyisourate -> H+ + 5-Hydroxy-2-oxo-4-ureido-2,5-dihydro-1H-imidazole-5-carboxylate  (cytosol)
   Genes: 47715__SBML_DOTuSBML_DOT__peg_._1460

49. rxn04457
   5-Hydroxy-2-oxo-4-ureido-2,5-dihydro-1H-imidazole-5-carboxylate -> CO2 + (R)-Allantoin  (cytosol)

50. Deoxyadenosine aminohydrolase, EC 3.5.4.4
   H2O + H+ + Deoxyadenosine -> NH3 + Deoxyinosine  (cytosol)
   Genes: 47715__SBML_DOTuSBML_DOT__peg_._1621

51. Adenosine aminohydrolase, EC 3.5.4.4
   H2O + H+ + Adenosine -> NH3 + Inosine  (cytosol)
   Genes: 47715__SBML_DOTuSBML_DOT__peg_._1621

52. 2'-Deoxyadenosine 5'-triphosphate:oxydized-thioredoxin 2'-oxidoreductase, EC 1.17.4.2
   ATP + trdrd -> H2O + dATP + trdox  (cytosol)
   Genes: 47715__SBML_DOTuSBML_DOT__peg_._2415